2702.151 (emmamglass/bacterialvaginosis_interactions): Alanine, aspartate and glutamate metabolism
Organism: Gardnerella vaginalis
12 reactions and 17 genes.
The model file names no subsystems; reactions are grouped by the subsystem or pathway that their identifiers have in BiGG, VMH, KEGG or MetaCyc, so a group may be only a fragment of its pathway.
The model names genes by KEGG entries, such as gva:HMPREF0424_0918. These are probably homologs, not this organism's own genes.

1. GLUN (rxn30680_c), EC 3.5.1.2, 3.5.1.38, 6.3.5.4
   H2O + L-Glutamine => NH3 + L-Glutamate  (cytosol)
   Genes: haxi:HAALTHF_04080n or gva:HMPREF0424_0918 or gva:HMPREF0424_0917

2. ALT (rxn38029_c), EC 2.6.1.2
   2-Oxoglutarate + L-Alanine <=> Pyruvate + L-Glutamate  (cytosol)
   Genes: gva:HMPREF0424_0819 or gva:HMPREF0424_1311

3. Glutamate-Ammonia Ligase (rxn19836_c), EC 6.3.1.2
   ATP + NH3 + L-Glutamate => ADP + Phosphate + L-Glutamine + H+  (cytosol)
   Genes: gva:HMPREF0424_1112 or gva:HMPREF0424_1140

4. AS (rxn38046_c), EC 6.3.5.4
   H2O + ATP + L-Aspartate + L-Glutamine => L-Asparagine + PPi + AMP + L-Glutamate + 2 H+  (cytosol)
   Genes: gva:HMPREF0424_0474

5. Glucosamine--Fructose-6-Phosphate Aminotransferase (Isomerizing) (rxn32371_c), EC 2.6.1.16
   L-Glutamine + D-fructose-6-phosphate <=> D-Glucosamine phosphate + L-Glutamate  (cytosol)
   Genes: gva:HMPREF0424_1065

6. GOGAT (rxn27889_c), EC 1.4.1.13
   NADP + 2 L-Glutamate <=> NADPH + 2-Oxoglutarate + L-Glutamine + H+  (cytosol)
   Genes: mcg:GL4_3123 or dms:E8L03_11935

7. Glutamate Dehydrogenase 2 (rxn27887_c), EC 1.4.1.3, 1.4.1.4
   H2O + NADP + L-Glutamate <=> NADPH + NH3 + 2-Oxoglutarate + H+  (cytosol)
   Genes: mcg:GL4_3123 or dms:E8L03_11935

8. 2-oxoglutarate-glutamate aminotransferase (rxn30355_c), EC 2.6.1.1
   2-Oxoglutarate + L-Aspartate <=> L-Glutamate + Oxaloacetate  (cytosol)
   Genes: gva:HMPREF0424_1220

9. ASNN (rxn30618_c), EC 3.5.1.1, 3.5.1.38
   H2O + L-Asparagine => NH3 + L-Aspartate  (cytosol)
   Genes: frc:KX01_641

10. ARGSS (rxn27717_c), EC 6.3.4.5
   Citrulline + ATP + L-Aspartate => L-Argininosuccinate + PPi + AMP + 2 H+  (cytosol)
   Genes: gva:HMPREF0424_0674

11. 2-(Nomega-L-arginino)succinate arginine-lyase (fumarate-forming) (rxn27716_c), EC 4.3.2.1
   L-Argininosuccinate <=> L-Arginine + Fumarate  (cytosol)
   Genes: gva:HMPREF0424_0675 or cbol:CGC65_22565

12. Aspartate Racemase (rxn00348_c), EC 5.1.1.13
   L-Aspartate <=> D-Aspartate  (cytosol)
   Genes: gva:HMPREF0424_0465

Genes: haxi:HAALTHF_04080n, gva:HMPREF0424_0918, gva:HMPREF0424_0917, gva:HMPREF0424_0474, gva:HMPREF0424_0819, gva:HMPREF0424_1311, gva:HMPREF0424_1112, gva:HMPREF0424_1140, gva:HMPREF0424_0674, gva:HMPREF0424_1065, gva:HMPREF0424_0675, cbol:CGC65_22565, mcg:GL4_3123, dms:E8L03_11935, gva:HMPREF0424_1220, frc:KX01_641, gva:HMPREF0424_0465